# Nitrogen metabolism - Polaribacter sp. BM10
KEGG pathway pola00910
Organism: Polaribacter sp. BM10 (Prokaryotes > Bacteria > Bacteroidota > Polaribacter)
Projected from a reference pathway through KEGG orthologs, so not all of it need apply to this organism.
Class: Metabolism > Energy metabolism

[Reactions]
- Ammonia => L-Glutamine. ATP + L-Glutamate + Ammonia <=> ADP + Orthophosphate + L-Glutamine (R00253, EC 6.3.1.2). Catalysed by glutamine synthetase: BXQ17_13705, BXQ17_13710.
- L-Glutamate <=> Ammonia. L-Glutamate + NADP+ + H2O <=> 2-Oxoglutarate + Ammonia + NADPH + H+ (R00248, EC 1.4.1.13, 1.4.1.4). Catalysed by glutamate dehydrogenase (NADP+): BXQ17_10980; glutamate synthase (NADPH) large chain: BXQ17_13805; glutamate synthase (NADPH) small chain: gltD (BXQ17_13800).
- L-Glutamine => L-Glutamate. 2 L-Glutamate + NADP+ <=> L-Glutamine + 2-Oxoglutarate + NADPH + H+ (R00114, EC 1.4.1.13). Catalysed by glutamate synthase (NADPH) large chain: BXQ17_13805; glutamate synthase (NADPH) small chain: gltD.
- CO2 => HCO3-. HCO3- + H+ <=> CO2 + H2O (R10092, EC 4.2.1.1). Catalysed by carbonic anhydrase: BXQ17_10165.
- Nitrile => Ammonia. Nitrile + 2 H2O <=> Carboxylate + Ammonia (R00540, EC 3.5.5.1). Catalysed by nitrilase: BXQ17_07185.
